Cardiolipin Biosynthesis CL(16:1(9Z)/18:1(9Z)/16:1(9Z)/18:2(9Z,12Z)) (SMP0069136, PW070149)

Organism: Mus musculus
Category: Metabolic

Description:
Cardiolipin (CL) is an important component of the inner mitochondrial membrane where it constitutes about 20% of the total lipid composition. It is essential for the optimal function of numerous enzymes that are involved in mitochondrial energy metabolism (Wikipedia). Cardiolipin biosynthesis occurs mainly in the mitochondria, but there also exists an alternative synthesis route for CDP-diacylglycerol that takes place in the endoplasmic reticulum. This second route may supplement this pathway. All membrane-localized enzymes are coloured dark green in the image. First, dihydroxyacetone phosphate (or glycerone phosphate) from glycolysis is used by the cytosolic enzyme glycerol-3-phosphate dehydrogenase [NAD(+)] to synthesize sn-glycerol 3-phosphate. Second, the mitochondrial outer membrane enzyme glycerol-3-phosphate acyltransferase esterifies an acyl-group to the sn-1 position of sn-glycerol 3-phosphate to form 1-acyl-sn-glycerol 3-phosphate (lysophosphatidic acid or LPA). Third, the enzyme 1-acyl-sn-glycerol-3-phosphate acyltransferase converts LPA into phosphatidic acid (PA or 1,2-diacyl-sn-glycerol 3-phosphate) by esterifying an acyl-group to the sn-2 position of the glycerol backbone. PA is then transferred to the inner mitochondrial membrane to continue cardiolipin synthesis. Fourth, magnesium-dependent phosphatidate cytidylyltransferase catalyzes the conversion of PA into CDP-diacylglycerol. Fifth, CDP-diacylglycerol--glycerol-3-phosphate 3-phosphatidyltransferase synthesizes phosphatidylglycerophosphate (PGP). Sixth, phosphatidylglycerophosphatase and protein-tyrosine phosphatase dephosphorylates PGP to form phosphatidylglycerol (PG). Last, cardiolipin synthase catalyzes the synthesis of cardiolipin by transferring a phosphatidyl group from a second CDP-diacylglycerol to PG. It requires a divalent metal cation cofactor.

Reactions:
1. NADH + Dihydroxyacetone phosphate + Hydrogen Ion => NAD + Glycerol 3-phosphate; catalyst: Glycerol-3-phosphate dehydrogenase [NAD(+)], cytoplasmic (Gpd1)
2. Palmitoleyl-CoA + Glycerol 3-phosphate => Coenzyme A + LPA(16:1(9Z)/0:0); catalyst: Glycerol-3-phosphate acyltransferase 1, mitochondrial (Gpam)
3. LPA(16:1(9Z)/0:0) + Oleoyl-CoA => PA(16:1(9Z)/18:1(9Z)) + Coenzyme A; catalyst: 1-acyl-sn-glycerol-3-phosphate acyltransferase epsilon (Agpat5)
4. Transport: PA(16:1(9Z)/18:1(9Z)) [Mitochondrial Outer Membrane] => PA(16:1(9Z)/18:1(9Z)) [Mitochondrial Inner Membrane]
5. PA(16:1(9Z)/18:1(9Z)) + Cytidine triphosphate => Pyrophosphate + CDP-DG(16:1(9Z)/18:1(9Z)); catalyst: Phosphatidate cytidylyltransferase 2 (Cds2); EC 2.7.7.41
6. Glycerol 3-phosphate + CDP-DG(16:1(9Z)/18:1(9Z)) => Cytidine monophosphate + PGP(16:1(9Z)/18:1(9Z)); catalyst: CDP-diacylglycerol--glycerol-3-phosphate 3-phosphatidyltransferase, mitochondrial (Pgs1); EC 2.7.8.5
7. Water + PGP(16:1(9Z)/18:1(9Z)) => PG(16:1(9Z)/18:1(9Z)) + Phosphate; catalyst: Phosphatidylglycerophosphatase and protein-tyrosine phosphatase 1 (Ptpmt1)
8. PG(16:1(9Z)/18:1(9Z)) + CDP-DG(16:1(9Z)/18:2(9Z,12Z)) => Cytidine monophosphate + CL(16:1(9Z)/18:1(9Z)/16:1(9Z)/18:2(9Z,12Z)); catalyst: Cardiolipin synthase (CMP-forming) (Crls1)

Linked pathways:
Glycolysis via Dihydroxyacetone phosphate

Proteins:
Glycerol-3-phosphate acyltransferase 1, mitochondrial (Gpam, Q61586); Phosphatidylglycerophosphatase and protein-tyrosine phosphatase 1 (Ptpmt1, Q66GT5); CDP-diacylglycerol--glycerol-3-phosphate 3-phosphatidyltransferase, mitochondrial (Pgs1, Q8BHF7); Phosphatidate cytidylyltransferase 2 (Cds2, Q99L43); 1-acyl-sn-glycerol-3-phosphate acyltransferase epsilon (Agpat5, Q9D1E8); Cardiolipin synthase (CMP-forming) (Crls1, Q80ZM8); Glycerol-3-phosphate dehydrogenase [NAD(+)], cytoplasmic (Gpd1, P13707)

Metabolites:
CDP-DG(16:1(9Z)/18:1(9Z)); CDP-DG(16:1(9Z)/18:2(9Z,12Z)); CL(16:1(9Z)/18:1(9Z)/16:1(9Z)/18:2(9Z,12Z)); Coenzyme A; Cytidine monophosphate; Cytidine triphosphate; Dihydroxyacetone phosphate; Glycerol 3-phosphate; Hydrogen Ion; LPA(16:1(9Z)/0:0); NAD; NADH; Oleoyl-CoA; PA(16:1(9Z)/18:1(9Z)); PG(16:1(9Z)/18:1(9Z)); PGP(16:1(9Z)/18:1(9Z)); Palmitoleyl-CoA; Phosphate; Pyrophosphate; Water